A KEGG organism pathway
Organism: Salmonella enterica subsp. enterica serovar Bovismorbificans (Prokaryotes > Bacteria > Enterobacteria > Salmonella)
Derived from the reference map by orthology, which does not show that the pathway is active here.

[Interactions and regulation (reference wiring, genes placed by orthology)]
iscS activates BN855_26190 [TST].
iscS activates BN855_36530 [tusA].
BN855_36530 [tusA] activates tusD.
tusD activates tusC and BN855_10390 [tusE].
BN855_10390 [tusE] activates trmU by binding.
BN855_7750 [moaD] binds BN855_8230 [moeB].
BN855_7750 [moaD] activates moaE.
iscS activates BN855_8230 [moeB].
dsrH activates tusC.
iscS activates thiI.
thiI binds thiG.
thiS activates thiG.

[Genes]
iscS (BN855_26310): cysteine desulfurase IscS [K04487; EC 2.8.1.7]
BN855_26190: conserved hypothetical protein [K01011; EC 2.8.1.1, 2.8.1.2]
BN855_36530: conserved hypothetical protein [K04085; EC 2.8.1.-]
dsrH (BN855_35280): sulfur relay protein TusB/DsrH [K07237]
tusC (BN855_35290): sulfur relay protein TusC/DsrF [K07236]
tusD (BN855_35300): sulfurtransferase TusD [K07235; EC 2.8.1.-]
BN855_10390: putative sulfite reductase STY1111 [K11179; EC 2.8.1.-]
trmU (BN855_12600): tRNA (5-methylaminomethyl-2-thiouridylate)-methyltransferase [K00566; EC 2.8.1.13]
moaE (BN855_7760): molybdopterin converting factor, subunit 2 [K03635; EC 2.8.1.12]
moaA (BN855_7720): molybdopterin biosynthesis, protein A [K03639; EC 4.1.99.22]
BN855_7750: hypothetical protein [K03636]
BN855_8230: hypothetical protein [K21029; EC 2.7.7.80]
BN855_7740: hypothetical protein [K03637; EC 4.6.1.17]
mog (BN855_80): molybdopterin biosynthesis protein Mog [K03831; EC 2.7.7.75]
moaB (BN855_7730): molybdenum cofactor biosynthesis protein B [K03638; EC 2.7.7.75]
thiI (BN855_4220): thiamine biosynthesis/tRNA modification protein ThiI [K03151; EC 2.8.1.4]
thiS (BN855_42270): thiamine biosynthesis protein ThiS [K03154]
thiG (BN855_42280): Thiazole biosynthesis protein thiG [K03148; EC 2.7.7.73]

The pathway described above: Sulfur relay system - Salmonella enterica subsp. enterica serovar Bovismorbificans
KEGG pathway senb04122
Class: Genetic Information Processing > Folding, sorting and degradation
